A KEGG organism pathway
Organism: Paenibacillus sp. FSL H7-0357 (Prokaryotes > Bacteria > Bacilli > Paenibacillus)
Derived from the reference map by orthology, which does not show that the pathway is active here.

Genes
  H70357_06050: NTP pyrophosphohydrolase [K03426; EC 3.6.1.22]
  H70357_11230: isocitrate dehydrogenase [K00031; EC 1.1.1.42]
  H70357_04345: catalase [K03781; EC 1.11.1.6]
  H70357_03015: superoxide dismutase [K04564; EC 1.15.1.1]
  H70357_03050: superoxide dismutase [K04564; EC 1.15.1.1]

Name of this pathway: Peroxisome - Paenibacillus sp. FSL H7-0357
KEGG pathway paeh04146
Class: Cellular Processes > Transport and catabolism

Peroxisomes are essential organelles that play a key role in redox signalling and lipid homeostasis. They contribute to many crucial metabolic processes such as fatty acid oxidation, biosynthesis of ether lipids and free radical detoxification. The biogenesis of peroxisomes starts with the early peroxins PEX3, PEX16 and PEX19 and proceeds via several steps. The import of membrane proteins into peroxisomes needs PEX19 for recognition, targeting and insertion via docking at PEX3. Matrix proteins in the cytosol are recognized by peroxisomal targeting signals (PTS) and transported to the docking complex at the peroxisomal membrane. Peroxisomes' deficiencies lead to severe and often fatal inherited peroxisomal disorders (PD). PDs are usually classified in two groups. The first group is disorders of peroxisome biogenesis which include Zellweger syndrome, and the second group is single peroxisomal enzyme deficiencies.
